Transport, Outer Membrane in an organism or community that the file does not name
Subsystem of CP012830 (sDiegoMart/coralme), a genome-scale metabolic model of an organism or community that the file does not name. It holds 32 reactions and 12 genes.
The model file names no subsystems; reactions are grouped by the subsystem or pathway that their identifiers have in BiGG, VMH, KEGG or MetaCyc, so a group may be only a fragment of its pathway.

1. Protocatechuate outher membrane transport
   3,4-Dihydroxybenzoate [extracellular space] <-> 3,4-Dihydroxybenzoate [periplasm]
   Genes: G_PA14_03590 [AO353_11560]
   MetaNetX MNXR94985

2. 3-methylbutanoic acid transport via diffusion (extracellular to periplasm)
   3-Methylbutanoic acid [extracellular space] <-> 3-Methylbutanoic acid [periplasm]
   MetaNetX MNXR94918

3. 3OXOADPt LPAREN ex RPAREN
   3-Oxoadipate [extracellular space] <-> 3-Oxoadipate [periplasm]

4. 4-Hydroxybenzoate transport (extracellular)
   4-Hydroxybenzoate [extracellular space] <-> 4-Hydroxybenzoate [periplasm]
   Genes: G_PA14_02980 [AO353_17245]
   MetaNetX MNXR95013

5. Adenosine transport via diffusion (extracellular to periplasm)
   Adenosine [extracellular space] <-> Adenosine [periplasm]
   Genes: G_PA14_02060 [AO353_02350]
   MetaNetX MNXR95460

6. Benzoate transport via diffusion (extracellular to periplasm)
   Benzoate [extracellular space] <-> Benzoate [periplasm]
   Rhea 32814, 32813; MetaNetX MNXR96370

7. CHOLS LPAREN ex RPAREN
   Choline sulfate [extracellular space] <-> Choline sulfate [periplasm]

8. Chloramphenicol transport via TolC system
   H+ [periplasm] + Chloramphenicol [periplasm] -> H+ [cytosol] + Chloramphenicol [extracellular space]
   Genes: (G_PA14_05530 [AO353_17300] and G_PA14_05540 [AO353_17295] and G_PA14_05550 [AO353_17290]) or (G_PA14_57880 [AO353_05150] and G_PA14_57870 [AO353_05145] and G_PA14_57850 [AO353_05140])
   MetaNetX MNXR96809

9. Guanine transport via diffusion (extracellular to periplasm)
   Guanine [extracellular space] <-> Guanine [periplasm]
   Genes: G_PA14_02060 [AO353_02350]
   MetaNetX MNXR100465

10. 4-hydroxyphenylacetate transport via diffusion (extracellular to periplasm)
   4-Hydroxyphenylacetate [extracellular space] <-> 4-Hydroxyphenylacetate [periplasm]
   MetaNetX MNXR95054

11. Inosine transport via diffusion (extracellular to periplasm)
   Inosine [extracellular space] <-> Inosine [periplasm]
   Genes: G_PA14_02060 [AO353_02350]
   MetaNetX MNXR100849

12. Maltohexaose transport via diffusion (extracellular to periplasm) irreversible
   Maltohexaose [extracellular space] -> Maltohexaose [periplasm]
   MetaNetX MNXR101354

13. Protoheme transport irreversible out via diffusion (periplasm to extracellular)
   Protoheme [periplasm] -> Protoheme [extracellular space]
   MetaNetX MNXR102625

14. Toluene  outer membrane porin transport
   Toluene [extracellular space] <-> Toluene [periplasm]
   MetaNetX MNXR104917

15. Tetracycline transport via TolC system
   H+ [periplasm] + Tetracycline [periplasm] -> H+ [cytosol] + Tetracycline [extracellular space]
   Genes: (G_PA14_05530 [AO353_17300] and G_PA14_05540 [AO353_17295] and G_PA14_05550 [AO353_17290]) or (G_PA14_57880 [AO353_05150] and G_PA14_57870 [AO353_05145] and G_PA14_57850 [AO353_05140])
   MetaNetX MNXR104977

16. Uridine transport via diffusion (extracellular to periplasm)
   Uridine [extracellular space] <-> Uridine [periplasm]
   Genes: G_PA14_02060 [AO353_02350]
   MetaNetX MNXR105165

17. Vanillate transport via diffusion  extracellular to periplasm
   Vanillate [extracellular space] <-> Vanillate [periplasm]
   Genes: G_PA14_02980 [AO353_17245]
   MetaNetX MNXR105194

18. R 3 Hydroxy acid transport diffusion C40  extracellular to periplasm
   (R)-3-Hydroxybutanoate [periplasm] <-> (R)-3-Hydroxybutanoate [extracellular space]

19. Minocycline transport via TolC system
   H+ [periplasm] + Minocycline [periplasm] -> H+ [cytosol] + Minocycline [extracellular space]
   Genes: (G_PA14_05530 [AO353_17300] and G_PA14_05550 [AO353_17290] and G_PA14_05540 [AO353_17295]) or (G_PA14_05530 [AO353_17300] and G_PA14_65750 [AO353_13005] and G_PA14_05540 [AO353_17295])
   MetaNetX MNXR101583

20. Doxorubicin transport via TolC system
   H+ [periplasm] + Doxorubicin [periplasm] -> H+ [cytosol] + Doxorubicin [extracellular space]
   Genes: (G_PA14_05530 [AO353_17300] and G_PA14_05550 [AO353_17290] and G_PA14_05540 [AO353_17295]) or (G_PA14_05530 [AO353_17300] and G_PA14_65750 [AO353_13005] and G_PA14_05540 [AO353_17295])
   MetaNetX MNXR97761

21. Fusidic acid transport via TolC system
   H+ [periplasm] + Fusidic acid [periplasm] -> H+ [cytosol] + Fusidic acid [extracellular space]
   Genes: (G_PA14_05530 [AO353_17300] and G_PA14_65750 [AO353_13005] and G_PA14_05540 [AO353_17295]) or (G_PA14_05530 [AO353_17300] and G_PA14_65750 [AO353_13005])
   MetaNetX MNXR99718

22. Diphosphate transporter  periplasm
   Diphosphate [extracellular space] <-> Diphosphate [periplasm]
   Genes: G_PA14_21620 [PA14_21620]

23. Ketogluconate transport via diffusion  extracellular to periplasm
   2-Dehydro-D-gluconate [extracellular space] <-> 2-Dehydro-D-gluconate [periplasm]
   MetaNetX MNXR94791

24. Deoxyuridine transport via diffusion (extracellular to periplasm)
   Deoxyuridine [extracellular space] <-> Deoxyuridine [periplasm]
   MetaNetX MNXR97819

25. Deoxycytidine transport via diffusion (extracellular to periplasm)
   Deoxycytidine [extracellular space] <-> Deoxycytidine [periplasm]
   MetaNetX MNXR97208

26. Butanediol transporter  external
   R R 2 3 Butanediol [extracellular space] <-> R R 2 3 Butanediol [periplasm]

27. Oxalate:Formate antiporter (extracellular to periplasm)
   Oxalate [periplasm] -> Oxalate [extracellular space]
   MetaNetX MNXR102238

28. Nitrogen transport
   Nitrogen [extracellular space] <-> Nitrogen [periplasm]

29. Rifampin transport via TolC system
   H+ [periplasm] + Rifampin [periplasm] -> H+ [cytosol] + Rifampin [extracellular space]
   Genes: (G_PA14_05530 [AO353_17300] and G_PA14_65750 [AO353_13005] and G_PA14_05540 [AO353_17295]) or (G_PA14_05530 [AO353_17300] and G_PA14_65750 [AO353_13005])
   MetaNetX MNXR104015

30. Rifampin transport via diffusion (extracellular to periplasm)
   Rifampin [extracellular space] <-> Rifampin [periplasm]
   Genes: G_PA_s0001 [PA_s0001]
   Rhea 35233, 35234; MetaNetX MNXR104014

31. Novobiocin transport via TolC system
   H+ [periplasm] + Novobiocin [periplasm] -> H+ [cytosol] + Novobiocin [extracellular space]
   Genes: G_PA14_05530 [AO353_17300] and G_PA14_05550 [AO353_17290] and G_PA14_05540 [AO353_17295]
   MetaNetX MNXR102009

32. Novobiocin transport via diffusion (extracellular to periplasm)
   Novobiocin [extracellular space] <-> Novobiocin [periplasm]
   Genes: G_PA_s0001 [PA_s0001]
   Rhea 35178, 35175; MetaNetX MNXR102008

Genes: G_PA14_03590, G_PA14_02980, G_PA14_02060, G_PA14_05530, G_PA14_05540, G_PA14_05550, G_PA14_57880, G_PA14_57870, G_PA14_57850, G_PA14_65750, G_PA_s0001, G_PA14_21620